One subsystem of AGORA2 Ruminococcus bicirculans ERR2230101, a genome-scale metabolic model of Ruminococcus bicirculans ERR2230101, version 2.01: 8 reactions and 9 genes.

1. 4-amino-5-hydroxymethyl-2-methylpyrimidine synthetase
   5-amino-1-(5-phospho-D-ribosyl)imidazole + Water -> 4-Amino-5-hydroxymethyl-2-methylpyrimidine + glycolaldehyde + 0.5 O2 + hydrogenphosphate  (cytosol)
   Genes: ERR2230101.contigs.RAST.CDS.2635
   MetaNetX MNXR80464

2. hydroxymethylpyrimidine kinase (ATP), EC 2.7.1.49
   4-Amino-5-hydroxymethyl-2-methylpyrimidine + ATP -> 4-Amino-2-methyl-5-phosphomethylpyrimidine + ADP + proton  (cytosol)
   Genes: ERR2230101.contigs.RAST.CDS.2636
   MetaNetX MNXR2985

3. phosphomethylpyrimidine kinase, EC 2.7.4.7
   4-Amino-2-methyl-5-phosphomethylpyrimidine + ATP -> 2-Methyl-4-amino-5-hydroxymethylpyrimidine diphosphate + ADP  (cytosol)
   Genes: ERR2230101.contigs.RAST.CDS.2636
   MetaNetX MNXR69768

4. thiamine-phosphate diphosphorylase, EC 2.5.1.3
   2-Methyl-4-amino-5-hydroxymethylpyrimidine diphosphate + 4-Methyl-5-(2-phosphoethyl)-thiazole + proton -> Diphosphate + Thiamin monophosphate  (cytosol)
   Genes: ERR2230101.contigs.RAST.CDS.2631
   MetaNetX MNXR55960

5. 4-amino-2-methyl-5-phosphomethylpyrimidine synthetase
   5-amino-1-(5-phospho-D-ribosyl)imidazole + Water + Nicotinamide adenine dinucleotide -> 4-Amino-2-methyl-5-phosphomethylpyrimidine + 2 Formate + 3 proton + Nicotinamide adenine dinucleotide - reduced  (cytosol)
   MetaNetX MNXR68362

6. hydroxyethylthiazole kinase, EC 2.7.1.50
   4-Methyl-5-(2-hydroxyethyl)-thiazole + ATP -> 4-Methyl-5-(2-phosphoethyl)-thiazole + ADP + proton  (cytosol)
   Genes: ERR2230101.contigs.RAST.CDS.2633
   MetaNetX MNXR2946

7. thiazole phosphate synthesis
   ATP + L-cysteine + 1-deoxy-D-xylulose 5-phosphate + L-tyrosine -> 4-Hydroxy-benzyl alcohol + 4-Methyl-5-(2-phosphoethyl)-thiazole + L-alanine + AMP + Carbon dioxide + Water + proton + Diphosphate  (cytosol)
   Genes: unknown genes and ERR2230101.contigs.RAST.CDS.2214 and (ERR2230101.contigs.RAST.CDS.800 or ERR2230101.contigs.RAST.CDS.1378 or ERR2230101.contigs.RAST.CDS.2532) and unknown gene
   MetaNetX MNXR69971

8. Thiamin Pyrophosphokinase (Ec 2.7.6.2)
   ATP + Thiamin -> AMP + proton + Thiamine diphosphate  (cytosol)
   Genes: ERR2230101.contigs.RAST.CDS.851
   KEGG R00619; MetaNetX MNXR104886

Subsystem: Thiamine metabolism